One subsystem of AGORA2 Salmonella enterica subsp enterica serovar Agona str 26 F 98, a genome-scale metabolic model of Salmonella enterica subsp enterica serovar Agona str 26 F 98, version 2.01: 28 reactions and 50 genes.

1. arabinose-5-phosphate isomerase, EC 5.3.1.13
   D-ribulose 5-phosphate(2-) <-> D-Arabinose 5-phosphate  (cytosol)
   Genes: SA26_RS07675 or (SA26_RS19795 or SA26_RS29515)
   MetaNetX MNXR300

2. altronate hydrolase, EC 4.2.1.7
   D-Altronate -> 2-Dehydro-3-deoxy-D-gluconate + H2O  (cytosol)
   Genes: SA26_RS14675
   MetaNetX MNXR686

3. 2-dehydro-3-deoxygluconokinase, EC 2.7.1.178, 2.7.1.45
   2-Dehydro-3-deoxy-D-gluconate + ATP -> 2-Dehydro-3-deoxy-D-gluconate 6-phosphate + ADP + H+  (cytosol)
   Genes: SA26_RS24930

4. 2-deoxy-D-gluconate 3-dehydrogenase
   2-Dehydro-3-deoxy-D-gluconate + NAD+ <-> 2,5-Diketo-3-deoxy-D-gluconate + H+ + NADH  (cytosol)
   Genes: SA26_RS19790 or WP_000602491.1

5. L-arabinose isomerase, EC 5.3.1.4
   L-arabinose <-> L-Ribulose  (cytosol)
   Genes: (SA26_RS20505 or WP_000151705.1) or (SA26_RS19130 or SA26_RS17395 or WP_001170625.1 or SA26_RS17290 or SA26_RS11920)
   MetaNetX MNXR5440

6. 2-deoxy-D-gluconate 3-dehydrogenase
   2-Deoxy-D-gluconate + NAD+ <-> 3-Dehydro-2-deoxy-D-gluconate + H+ + NADH  (cytosol)
   Genes: WP_000602491.1 or SA26_RS19790

7. D ribose aldose ketose isomerase
   D-ribose <-> D-ribulose  (cytosol)
   Genes: SA26_RS18830
   MetaNetX MNXR71594

8. L-Galactono-1,4-lactone:oxygen 3-oxidoreductase
   L-Galactono-1,4-lactone + O2 <-> L-ascorbate + Hydrogen peroxide + H+  (cytosol)
   Genes: WP_000853982.1

9. D-Gluconate:NAD+ 5-oxidoreductase
   D-gluconate + NAD+ <-> 5-Dehydro-D-gluconate + H+ + NADH  (cytosol)
   Genes: WP_000998688.1 or WP_000125688.1

10. D-Galactono-1,4-lactone hydroxyacylhydrolase
   gamma-D-Galactonolactone + H2O <-> D-Galactonate + H+  (cytosol)
   Genes: WP_000560527.1

11. ATP:D-galacturonate 1-phosphotransferase
   ATP + D-Galacturonate <-> ADP + D-Galacturonate 1-phosphate  (cytosol)
   Genes: WP_000132082.1

12. glucuronate isomerase (D-glucuronate), EC 5.3.1.12
   D-glucuronate <-> D-Fructuronate  (cytosol)
   Genes: SA26_RS16390 or WP_000190182.1
   MetaNetX MNXR2849

13. Mannonate oxidoreductase, EC 1.1.1.57
   D-Mannonate + NAD+ <-> D-Fructuronate + H+ + NADH  (cytosol)
   Genes: (SA26_RS24520 or SA26_RS21445 or SA26_RS16385 or WP_001181241.1) or (WP_000437132.1 or WP_000379532.1)
   MetaNetX MNXR3421

14. glucuronate isomerase (D-galacturonate), EC 5.3.1.12
   D-Galacturonate <-> D-Tagaturonate  (cytosol)
   Genes: SA26_RS16390 or WP_000190182.1
   MetaNetX MNXR84894

15. 3-keto-L-gulonate 6-phosphate decarboxylase, EC 4.1.1.85
   3-keto-L-gulonate-6-phosphate + H+ -> CO2 + L-Xylulose 5-phosphate  (cytosol)
   Genes: SA26_RS15700
   MetaNetX MNXR3177

16. L-ribulose-5-phosphate 3-epimerase, EC 5.1.3.22, 5.-.-.-
   L-Ribulose 5-phosphate <-> L-Xylulose 5-phosphate  (cytosol)
   Genes: 1265681.3.4219_38.peg
   MetaNetX MNXR5347

17. lacaldehyde reductase (R-propane-1,2-diol forming), EC 1.1.1.77
   H+ + (R)-lactaldehyde + NADH <-> (R)-propane-1,2-diol + NAD+  (cytosol)
   Genes: WP_000013562.1 or SA26_RS19580 or WP_000009261.1
   MetaNetX MNXR30684

18. Lacaldehyde reductase (R-propane-1,2-diol forming), NADPH, EC 1.1.1.21
   H+ + (R)-lactaldehyde + NADPH <-> (R)-propane-1,2-diol + NADP+  (cytosol)
   Genes: SA26_RS17550
   MetaNetX MNXR15079

19. D-mannonate hydrolyase, EC 4.2.1.8
   D-Mannonate -> 2-Dehydro-3-deoxy-D-gluconate + H2O  (cytosol)
   Genes: WP_000815487.1 or SA26_RS16380
   MetaNetX MNXR3617

20. ATP:D-ribulose-5-phosphate 1-phosphotransferase, EC 2.7.1.19
   ATP + D-ribulose 5-phosphate(2-) <-> ADP + H+ + D-Ribulose 1,5-bisphosphate  (cytosol)
   Genes: WP_001274690.1 or SA26_RS23530
   MetaNetX MNXR8268

21. L-ribulose-phosphate 4-epimerase, EC 5.1.3.4
   L-Ribulose 5-phosphate <-> D-xylulose 5-phosphate(2-)  (cytosol)
   Genes: WP_000888680.1 or SA26_RS20500
   MetaNetX MNXR4588

22. Rhamnulokinase, EC 2.7.1.5
   ATP + L-xylulose <-> ADP + H+ + L-Xylulose 1-phosphate  (cytosol)
   Genes: WP_000143953.1 or SA26_RS11800
   MetaNetX MNXR73818

23. UDP galactose:undecaprenyl-phosphate galactose phosphotransferase
   Undecaprenyl phosphate + UDP-D-galactose(2-) <-> alpha-D-Galactosyl-diphosphoundecaprenol + UMP  (cytosol)
   Genes: SA26_RS17405

24. UDP-glucose 4,6-hydro-lyase (UDP-4-dehydro-6-deoxy-D-glucose-forming)
   UDPglucose <-> H2O + UDP-4-dehydro-6-deoxy-D-glucose  (cytosol)
   Genes: SA26_RS16380 or WP_000815487.1

25. UDPglucoseNAD+ oxidoreductase, EC 1.1.1.22
   H2O + 2 NAD+ + UDPglucose <-> 3 H+ + 2 NADH + UDP-D-glucuronate  (cytosol)
   Genes: WP_000704825.1 or SA26_RS17415
   MetaNetX MNXR70030

26. xylose isomerase, EC 5.3.1.5
   aldehydo-D-xylose <-> D-xylulose  (cytosol)
   Genes: (WP_001149561.1 or SA26_RS19335) or (SA26_RS13490 or WP_000790027.1)
   MetaNetX MNXR93714

27. 3-Dehydro-L-gulonate:NAD+ 2-oxidoreductase, EC 1.1.1.130
   3-dehydro-L-gulonate + NADP+ <-> (4R,5S)-4,5,6-trihydroxy-2,3-dioxohexanoate + H+ + NADPH  (cytosol)
   Genes: SA26_RS19300 or SA26_RS19300
   MetaNetX MNXR5409

28. 2,3 dioxo-L-gulonate reductase, EC 1.1.1.-
   (4R,5S)-4,5,6-trihydroxy-2,3-dioxohexanoate + H+ + NADH -> 3-dehydro-L-gulonate + NAD+  (cytosol)
   Genes: SA26_RS19300 or SA26_RS19300
   MetaNetX MNXR1722

Subsystem: Pentose and glucuronate interconversions